One subsystem of Path2Models BMID000000141235, a genome-scale metabolic model of Trichodesmium erythraeum (strain IMS101): 3 reactions and 5 genes.
The model assigns no subsystems; reactions are grouped by the KEGG pathway of their KEGG reaction, so a group may be only a fragment of its pathway. Arrows are two-way because the pipeline did not curate directions.

- H2O + NADP(+) + 2,5-dioxopentanoate <=> 2 H(+) + 2-oxoglutarate + NADPH in the intracellular. 2,5-dioxopentanoate:NADP+ 5-oxidoreductase (EC 1.2.1.-, 1.2.1.26, 1.2.1.3), encoded by Tery_2599 or Tery_2652.
- H2O + UDP-D-glucose(2-) + 2 NAD(+) <=> 3 H(+) + 2 NADH(2-) + UDP-alpha-D-glucuronate(3-) in the intracellular. UDP-glucose:NAD+ 6-oxidoreductase (EC 1.1.1.22), encoded by Tery_2477 or MetaCyc_GJDR_2289_MONOMER or MetaCyc_GJDR_2501_MONOMER.
- 3 H(+) + NADH(2-) + D-glucarate <=> D-glucurono-6,3-lactone + 2 H2O + NAD(+) in the intracellular. D-Glucuronolactone:NAD+ oxidoreductase (EC 1.2.1.3), encoded by Tery_2599 or Tery_2652.

Genes: Tery_2477, MetaCyc_GJDR_2289_MONOMER, MetaCyc_GJDR_2501_MONOMER, Tery_2599, Tery_2652

Subsystem: Ascorbate and aldarate metabolism